m9-EX_fru_e10.0Context_Model (extrevaro/e-merlin): Pentose phosphate pathway
Organism: Escherichia coli str. K-12 substr. MG1655
9 reactions and 12 genes.
The model file names no subsystems; reactions are grouped by the subsystem or pathway that their identifiers have in BiGG, VMH, KEGG or MetaCyc, so a group may be only a fragment of its pathway.

reaction | equation | compartment | EC | gene rule | PMID
6-phosphogluconate dehydratase | 6-Phospho-D-gluconate => 2-Dehydro-3-deoxy-D-gluconate 6-phosphate + H2O | cytosol | 4.2.1.12 | edd [b1851] | -
2-dehydro-3-deoxy-phosphogluconate aldolase | 2-Dehydro-3-deoxy-D-gluconate 6-phosphate => Glyceraldehyde 3-phosphate + Pyruvate | cytosol | 4.1.2.14, 4.1.2.55 | eda [b1850] | -
Transketolase | Alpha-D-Ribose 5-phosphate + D-Xylulose 5-phosphate <=> Glyceraldehyde 3-phosphate + Sedoheptulose 7-phosphate | cytosol | 2.2.1.1 | tktB [b2465] or tktA [b2935] | -
Transketolase | D-Erythrose 4-phosphate + D-Xylulose 5-phosphate <=> D-Fructose 6-phosphate + Glyceraldehyde 3-phosphate | cytosol | 2.2.1.1 | tktB [b2465] or tktA [b2935] | -
Transaldolase | Glyceraldehyde 3-phosphate + Sedoheptulose 7-phosphate <=> D-Erythrose 4-phosphate + D-Fructose 6-phosphate | cytosol | 2.2.1.2 | talB [b0008] or talA [b2464] | -
Sedoheptulose 1,7-bisphosphate D-glyceraldehyde-3-phosphate-lyase | Sedoheptulose 1,7-bisphosphate <=> Dihydroxyacetone phosphate + D-Erythrose 4-phosphate | cytosol | 4.1.2, 4.1.2.13 | fbaA [b2925] | -
Phosphofructokinase (s7p) | ATP C10H12N5O13P3 + Sedoheptulose 7-phosphate => ADP C10H12N5O10P2 + H+ + Sedoheptulose 1,7-bisphosphate | cytosol | 2.7.1, 2.7.1.11 | pfkA [b3916] | -
Ribose-5-phosphate isomerase | Alpha-D-Ribose 5-phosphate <=> D-Ribulose 5-phosphate | cytosol | 5.3.1.6 | rpiA [b2914] or rpiB [b4090] | -
Ribulose 5-phosphate 3-epimerase | D-Ribulose 5-phosphate <=> D-Xylulose 5-phosphate | cytosol | 5.1.3.1 | rpe [b3386] or sgcE [b4301] | -